A KEGG organism pathway
Organism: Burkholderia cepacia GG4 (Prokaryotes > Bacteria > Betaproteobacteria > Burkholderia)
The steps and any description are KEGG's general ones. This genome's genes are matched to them by orthology.

Reaction sequence 1 (genes listed for only part of it)
(1) GTP => Formamidopyrimidine nucleoside triphosphate. GTP + H2O <=> Formamidopyrimidine nucleoside triphosphate (R00428, EC 3.5.4.16). Catalysed by GTP cyclohydrolase IA: GEM_5531; GTP cyclohydrolase IB: GEM_4870.
(2) Formamidopyrimidine nucleoside triphosphate => 2,5-Diaminopyrimidine nucleoside triphosphate. Formamidopyrimidine nucleoside triphosphate + H2O <=> 2,5-Diaminopyrimidine nucleoside triphosphate + Formate (R05046, EC 3.5.4.16). Catalysed by GTP cyclohydrolase IA: GEM_5531; GTP cyclohydrolase IB: GEM_4870.
(3) 2,5-Diaminopyrimidine nucleoside triphosphate <=> 2,5-Diamino-6-(5'-triphosphoryl-3',4'-trihydroxy-2'-oxopentyl)-amino-4-oxopyrimidine (R05048, EC 3.5.4.16). Catalysed by GTP cyclohydrolase IA: GEM_5531; GTP cyclohydrolase IB: GEM_4870.
(4) 2,5-Diamino-6-(5'-triphosphoryl-3',4'-trihydroxy-2'-oxopentyl)-amino-4-oxopyrimidine => 7,8-Dihydroneopterin 3'-triphosphate. 7,8-Dihydroneopterin 3'-triphosphate + H2O <=> 2,5-Diamino-6-(5'-triphosphoryl-3',4'-trihydroxy-2'-oxopentyl)-amino-4-oxopyrimidine (R04639, EC 3.5.4.16). Catalysed by GTP cyclohydrolase IA: GEM_5531; GTP cyclohydrolase IB: GEM_4870.
(5) 7,8-Dihydroneopterin 3'-triphosphate => Dihydroneopterin phosphate. 7,8-Dihydroneopterin 3'-triphosphate + H2O <=> Dihydroneopterin phosphate + Diphosphate (R04638, EC 3.6.1.67). Catalysed by dihydroneopterin triphosphate diphosphatase: GEM_0717.
(6) Dihydroneopterin phosphate => 7,8-Dihydroneopterin. Reaction R04621. No gene is listed for this step.
* Alternative to steps 5-6: 7,8-Dihydroneopterin 3'-triphosphate => 7,8-Dihydroneopterin. 7,8-Dihydroneopterin 3'-triphosphate + 3 H2O <=> 7,8-Dihydroneopterin + 3 Orthophosphate (R04620, EC 3.1.3.1). Catalysed by alkaline phosphatase: GEM_5330, GEM_5331.
(7) 7,8-Dihydroneopterin => 6-(Hydroxymethyl)-7,8-dihydropterin. 7,8-Dihydroneopterin <=> Glycolaldehyde + 6-(Hydroxymethyl)-7,8-dihydropterin (R03504, EC 4.1.2.25). Catalysed by 7,8-dihydroneopterin aldolase/epimerase/oxygenase: GEM_0462, GEM_3306.
(8) 6-(Hydroxymethyl)-7,8-dihydropterin => 6-Hydroxymethyl-7,8-dihydropterin diphosphate. ATP + 6-(Hydroxymethyl)-7,8-dihydropterin <=> AMP + 6-Hydroxymethyl-7,8-dihydropterin diphosphate (R03503, EC 2.7.6.3). Catalysed by 2-amino-4-hydroxy-6-hydroxymethyldihydropteridine diphosphokinase: GEM_2768.
(9) From the product of step 7: 6-(Hydroxymethyl)-7,8-dihydropterin => Dihydropteroate. 6-(Hydroxymethyl)-7,8-dihydropterin + 4-Aminobenzoate <=> Dihydropteroate + H2O (R03066, EC 2.5.1.15). Catalysed by dihydropteroate synthase: GEM_2156.
(10) From the product of step 8: 6-Hydroxymethyl-7,8-dihydropterin diphosphate => Dihydropteroate. 6-Hydroxymethyl-7,8-dihydropterin diphosphate + 4-Aminobenzoate <=> Diphosphate + Dihydropteroate (R03067, EC 2.5.1.15). Catalysed by dihydropteroate synthase: GEM_2156.
(11) Dihydropteroate => Dihydrofolate. ATP + Dihydropteroate + L-Glutamate <=> ADP + Orthophosphate + Dihydrofolate (R02237, EC 6.3.2.12, 6.3.2.17). Catalysed by dihydrofolate synthase / folylpolyglutamate synthase: GEM_4799.
(12) Dihydrofolate <=> Tetrahydrofolate. Tetrahydrofolate + NAD+ <=> Dihydrofolate + NADH + H+ (R00936, EC 1.5.1.3). Catalysed by dihydrofolate reductase: GEM_2438. Alternatively: Tetrahydrofolate + NADP+ <=> Dihydrofolate + NADPH + H+ (R00939, EC 1.5.1.3). Catalysed by dihydrofolate reductase: GEM_2438.

Reaction sequence 2
(1) GTP => Formamidopyrimidine nucleoside triphosphate. Reaction R00428 (GEM_5531, GEM_4870), as in step 1 of reaction sequence 1.
(2) Formamidopyrimidine nucleoside triphosphate => 2,5-Diaminopyrimidine nucleoside triphosphate. Reaction R05046 (GEM_5531, GEM_4870), as in step 2 of reaction sequence 1.
(3) 2,5-Diaminopyrimidine nucleoside triphosphate => 2,5-Diamino-6-(5'-triphosphoryl-3',4'-trihydroxy-2'-oxopentyl)-amino-4-oxopyrimidine. Reaction R05048 (GEM_5531, GEM_4870), as in step 3 of reaction sequence 1.
(4) 2,5-Diamino-6-(5'-triphosphoryl-3',4'-trihydroxy-2'-oxopentyl)-amino-4-oxopyrimidine => 7,8-Dihydroneopterin 3'-triphosphate. Reaction R04639 (GEM_5531, GEM_4870), as in step 4 of reaction sequence 1.
(5) 7,8-Dihydroneopterin 3'-triphosphate => 6-Carboxy-5,6,7,8-tetrahydropterin. 7,8-Dihydroneopterin 3'-triphosphate + H2O <=> 6-Carboxy-5,6,7,8-tetrahydropterin + Acetaldehyde + Triphosphate (R09959, EC 4.1.2.50). Catalysed by 6-pyruvoyltetrahydropterin/6-carboxytetrahydropterin synthase: GEM_0318.
(6) 6-Carboxy-5,6,7,8-tetrahydropterin => 7-Carboxy-7-carbaguanine. 6-Carboxy-5,6,7,8-tetrahydropterin <=> 7-Carboxy-7-carbaguanine + Ammonia (R10002, EC 4.3.99.3). Catalysed by 7-carboxy-7-deazaguanine synthase: GEM_0317.
(7) 7-Carboxy-7-carbaguanine => 7-Cyano-7-carbaguanine. 2 ATP + Ammonia + 7-Carboxy-7-carbaguanine <=> 2 AMP + 2 Diphosphate + 7-Cyano-7-carbaguanine (R09978, EC 6.3.4.20). Catalysed by 7-cyano-7-deazaguanine synthase: GEM_0316.
(8) 7-Cyano-7-carbaguanine => 7-Aminomethyl-7-carbaguanine. 7-Aminomethyl-7-carbaguanine + 2 NADP+ <=> 7-Cyano-7-carbaguanine + 2 NADPH + 2 H+ (R07605, EC 1.7.1.13). Catalysed by 7-cyano-7-deazaguanine reductase: GEM_0704.

Reaction sequence 3
(1) GTP => (8S)-3',8-Cyclo-7,8-dihydroguanosine 5'-triphosphate. GTP + S-Adenosyl-L-methionine + Reduced acceptor <=> (8S)-3',8-Cyclo-7,8-dihydroguanosine 5'-triphosphate + 5'-Deoxyadenosine + L-Methionine + Acceptor (R09394, EC 4.1.99.22). Catalysed by GTP 3',8-cyclase: GEM_2409.
(2) (8S)-3',8-Cyclo-7,8-dihydroguanosine 5'-triphosphate => Precursor Z. (8S)-3',8-Cyclo-7,8-dihydroguanosine 5'-triphosphate + H2O <=> Precursor Z + Diphosphate (R11372, EC 4.6.1.17). Catalysed by cyclic pyranopterin monophosphate synthase: GEM_0795.
(3) Precursor Z => Molybdopterin. Precursor Z + 2 Thiocarboxy-[sulfur-carrier protein] <=> Molybdopterin + 2 Sulfur-carrier protein (R09395, EC 2.8.1.12). Catalysed by molybdopterin synthase catalytic subunit: GEM_1574.
(4) Molybdopterin => Adenylated molybdopterin. ATP + Molybdopterin <=> Diphosphate + Adenylated molybdopterin (R09726, EC 2.7.7.75). Catalysed by molybdopterin adenylyltransferase: GEM_2441.
(5) Adenylated molybdopterin => Molybdoenzyme molybdenum cofactor. Adenylated molybdopterin + Molybdate <=> Molybdoenzyme molybdenum cofactor + AMP + H2O (R09735, EC 2.10.1.1). Catalysed by molybdopterin molybdotransferase: GEM_1572, GEM_2411.

Further reactions
* GTP => 2,5-Diamino-6-(5-phospho-D-ribosylamino)pyrimidin-4(3H)-one. GTP + 4 H2O <=> Formate + 2,5-Diamino-6-(5-phospho-D-ribosylamino)pyrimidin-4(3H)-one + 2 Orthophosphate (R00425, EC 3.5.4.25). Catalysed by GTP cyclohydrolase II: GEM_3746; 3,4-dihydroxy 2-butanone 4-phosphate synthase / GTP cyclohydrolase II: GEM_2573, GEM_4232.
* 7,8-Dihydroneopterin 3'-triphosphate => 6-Pyruvoyltetrahydropterin. 7,8-Dihydroneopterin 3'-triphosphate <=> 6-Pyruvoyltetrahydropterin + Triphosphate (R04286, EC 4.2.3.12). Catalysed by 6-pyruvoyltetrahydropterin/6-carboxytetrahydropterin synthase: GEM_0318.
* 7,8-Dihydroneopterin => 7,8-Dihydroxanthopterin. 7,8-Dihydroneopterin + Oxygen <=> 7,8-Dihydroxanthopterin + Formate + Glycolaldehyde (R11037, EC 1.13.11.81). Catalysed by 7,8-dihydroneopterin aldolase/epimerase/oxygenase: GEM_0462, GEM_3306.
* 7,8-Dihydroneopterin <=> 7,8-Dihydromonapterin (R11073, EC 5.1.99.8). Catalysed by 7,8-dihydroneopterin aldolase/epimerase/oxygenase: GEM_0462, GEM_3306.
* Dihydrofolate <=> Folate. Dihydrofolate + NAD+ <=> Folate + NADH + H+ (R02235, EC 1.5.1.3). Catalysed by dihydrofolate reductase: GEM_2438.
* Folate => Tetrahydrofolate. Tetrahydrofolate + 2 NAD+ <=> Folate + 2 NADH + 2 H+ (R00937, EC 1.5.1.3). Catalysed by dihydrofolate reductase: GEM_2438.
* Tetrahydrofolate <=> THF-L-glutamate. ATP + Tetrahydrofolate + L-Glutamate <=> ADP + Orthophosphate + THF-L-glutamate (R00942, EC 6.3.2.17). Catalysed by dihydrofolate synthase / folylpolyglutamate synthase: GEM_4799.
* Folate => Tetrahydrofolate. Tetrahydrofolate + 2 NADP+ <=> Folate + 2 NADPH + 2 H+ (R00940, EC 1.5.1.3). Catalysed by dihydrofolate reductase: GEM_2438.
* Dihydrofolate <=> Folate. Dihydrofolate + NADP+ <=> Folate + NADPH + H+ (R02236, EC 1.5.1.3). Catalysed by dihydrofolate reductase: GEM_2438.
* Tetrahydrobiopterin => 4a-Hydroxytetrahydrobiopterin. L-Phenylalanine + Tetrahydrobiopterin + Oxygen <=> L-Tyrosine + 4a-Hydroxytetrahydrobiopterin (R07211, EC 1.14.16.1). Catalysed by phenylalanine-4-hydroxylase: GEM_0073.
* 4a-Hydroxytetrahydrobiopterin => Dihydrobiopterin. 4a-Hydroxytetrahydrobiopterin <=> Dihydrobiopterin + H2O (R04734, EC 4.2.1.96). Catalysed by 4a-hydroxytetrahydrobiopterin dehydratase: GEM_0072.
* 7,8-Dihydrobiopterin => Tetrahydrobiopterin. Tetrahydrobiopterin + NADP+ <=> 7,8-Dihydrobiopterin + NADPH + H+ (R11765, EC 1.5.1.3). Catalysed by dihydrofolate reductase: GEM_2438.
* Molybdoenzyme molybdenum cofactor => Guanylyl molybdenum cofactor. Molybdoenzyme molybdenum cofactor + GTP <=> Guanylyl molybdenum cofactor + Diphosphate (R11581, EC 2.7.7.77). Catalysed by molybdenum cofactor guanylyltransferase: GEM_2410.
* Molybdoenzyme molybdenum cofactor => Cytidylyl molybdenum cofactor. Molybdoenzyme molybdenum cofactor + CTP <=> Cytidylyl molybdenum cofactor + Diphosphate (R11582, EC 2.7.7.76). Catalysed by molybdenum cofactor cytidylyltransferase: GEM_3648.
* Chorismate => 4-Amino-4-deoxychorismate. Chorismate + L-Glutamine <=> 4-Amino-4-deoxychorismate + L-Glutamate (R01716, EC 2.6.1.85). Catalysed by para-aminobenzoate synthetase / 4-amino-4-deoxychorismate lyase: GEM_2771.
* 4-Amino-4-deoxychorismate => 4-Aminobenzoate. 4-Amino-4-deoxychorismate <=> 4-Aminobenzoate + Pyruvate (R05553, EC 4.1.3.38). Catalysed by para-aminobenzoate synthetase / 4-amino-4-deoxychorismate lyase: GEM_2771.
* THF-polyglutamate <=> THF-polyglutamate. ATP + THF-polyglutamate(n) + L-Glutamate <=> ADP + Orthophosphate + THF-polyglutamate(n+1) (R04241, EC 6.3.2.17). Catalysed by dihydrofolate synthase / folylpolyglutamate synthase: GEM_4799.

Compounds on the reference map, across all species
GTP; Tetrahydrofolate; 5-Phospho-alpha-D-ribose 1-diphosphate; 4-Hydroxybenzoate; Chorismate; Glycolaldehyde; Dihydrobiopterin; Tetrahydrobiopterin; Dihydrofolate; Folate; 4-Aminobenzoate; Sepiapterin; Dihydropteroate; 5,6,7,8-Tetrahydromethanopterin; 6-(Hydroxymethyl)-7,8-dihydropterin; 2,5-Diamino-6-(5-phospho-D-ribosylamino)pyrimidin-4(3H)-one; Pyrimidodiazepine; 7,8-Dihydrobiopterin; THF-polyglutamate; 6-Pyruvoyltetrahydropterin; 6-Lactoyl-5,6,7,8-tetrahydropterin; 6-Hydroxymethyl-7,8-dihydropterin diphosphate; 7,8-Dihydroneopterin; 7,8-Dihydroneopterin 3'-triphosphate; Formamidopyrimidine nucleoside triphosphate; 2,5-Diaminopyrimidine nucleoside triphosphate; Molybdopterin; Dihydroneopterin phosphate; Neopterin; 7,8-Dihydromethanopterin; 2,5-Diamino-6-(5'-triphosphoryl-3',4'-trihydroxy-2'-oxopentyl)-amino-4-oxopyrimidine; Biopterin; THF-L-glutamate; 4-Amino-4-deoxychorismate; 4a-Hydroxytetrahydrobiopterin; 7-Cyano-7-carbaguanine; 7-Aminomethyl-7-carbaguanine; Molybdoenzyme molybdenum cofactor; Precursor Z; Tetrahydrosarcinapterin; Adenylated molybdopterin; Guanylyl molybdenum cofactor; 6-Carboxy-5,6,7,8-tetrahydropterin; 7-Carboxy-7-carbaguanine; L-threo-Tetrahydrobiopterin; 4-(beta-D-Ribofuranosyl)aniline 5'-phosphate; N-[(7,8-Dihydropterin-6-yl)methyl]-4-(beta-D-ribofuranosyl)aniline 5'-phosphate; 7,8-Dihydroneopterin 2'-phosphate; 7,8-Dihydroneopterin 2',3'-cyclic phosphate; 5,6,7,8-Tetrahydromonapterin; 7,8-Dihydromonapterin; 7,8-Dihydroxanthopterin; 7,8-Dihydromonapterin 3'-triphosphate; 4-(beta-D-Ribofuranosyl)phenol 5'-phosphate; (8S)-3',8-Cyclo-7,8-dihydroguanosine 5'-triphosphate; Cytidylyl molybdenum cofactor; Thio-molybdenum cofactor; 6-(1'-Hydroxy-2'-oxopropyl)-tetrahydropterin

Name of this pathway: Folate biosynthesis - Burkholderia cepacia GG4
KEGG pathway bct00790
Class: Metabolism > Metabolism of cofactors and vitamins

Modules complete in this genome
* Tetrahydrofolate biosynthesis, GTP => THF (M00126)
* Molybdenum cofactor biosynthesis, GTP => molybdenum cofactor (M00880)
* PreQ1 biosynthesis, GTP => 7-Aminomethyl-7-deazaguanine (M00988)

Related pathways
* Purine metabolism; Benzoate degradation; Phenylalanine, tyrosine and tryptophan biosynthesis; One carbon pool by folate; Methane metabolism
